One subsystem of GCA_001729785.1 (dienerlab/2026_strain_course), a genome-scale metabolic model of an organism or community that the file does not name: 11 reactions and 8 genes.

1. D-glucuronate aldose-ketose-isomerase, EC 5.3.1.12
   Glucuronate ⇌ D-Fructuronate  (cytosol)
   Genes: CP017183_1_3726

2. D-glucuronate aldose-ketose-isomerase, EC 5.3.1.12
   beta-D-Glucuronic acid ⇌ D-Fructuronate  (cytosol)
   Genes: CP017183_1_3726

3. D-altronate hydro-lyase (2-dehydro-3-deoxy-D-gluconate-forming), EC 4.2.1.7
   D-Altronate → H2O + 2-keto-3-deoxygluconate  (cytosol)
   Genes: CP017183_1_3725 or CP017183_1_3750

4. ATP:2-dehydro-3-deoxy-D-gluconate 6-phosphotransferase, EC 2.7.1.178, 2.7.1.45
   ATP + 2-keto-3-deoxygluconate → H+ + ADP + 2-Keto-3-deoxy-6-phosphogluconate  (cytosol)
   Genes: CP017183_1_217 or CP017183_1_4096

5. 2-dehydro-3-deoxy-D-gluconate-6-phosphate D-glyceraldehyde-3-phosphate-lyase, EC 4.1.2.55, 4.1.2.14
   2-Keto-3-deoxy-6-phosphogluconate ⇌ Pyruvate + Glyceraldehyde3-phosphate  (cytosol)
   Genes: CP017183_1_2593 or CP017183_1_462

6. 2-dehydro-3-deoxy-D-galactonate-6-phosphate D-glyceraldehyde-3-phosphate-lyase (pyruvate-forming), EC 4.1.2.55, 4.1.2.14
   2-Dehydro-3-deoxy-D-galactonate 6-phosphate ⇌ Pyruvate + Glyceraldehyde3-phosphate  (cytosol)
   Genes: CP017183_1_2593 or CP017183_1_462

7. D-4-Hydroxy-2-oxoglutarate glyoxylate-lyase, EC 4.1.2.55, 4.1.2.14
   (2R)-2-hydroxy-4-oxopentanedioate ⇌ Pyruvate + Glyoxalate  (cytosol)
   Genes: CP017183_1_2593 or CP017183_1_462

8. ATP:2-dehydro-3-deoxy-D-gluconate 6-phosphotransferase, EC 2.7.1.178, 2.7.1.45
   ATP + 2-keto-3-deoxygluconate → H+ + ADP + 2-Dehydro-3-deoxy-D-galactonate 6-phosphate  (cytosol)
   Genes: CP017183_1_217 or CP017183_1_4096

9. D-Galacturonate aldose-ketose-isomerase, EC 5.3.1.12
   D-Galacturonate ⇌ D-Tagaturonate  (cytosol)
   Genes: CP017183_1_3726

10. D-Altronate:NAD+ 3-oxidoreductase, EC 1.1.1.58
   NAD + D-Altronate ⇌ H+ + NADH + D-Tagaturonate  (cytosol)
   Genes: CP017183_1_2133

11. D-Galacturonate aldose-ketose-isomerase, EC 5.3.1.12
   galacturonate ⇌ D-Tagaturonate  (cytosol)
   Genes: CP017183_1_3726

Subsystem: D-galacturonate degradation I